One subsystem of MYb121 (Mvgnu/glyclact), a genome-scale metabolic model of an organism or community that the file does not name: 12 reactions and 19 genes.
The model file names no subsystems; reactions are grouped by the subsystem or pathway that their identifiers have in BiGG, VMH, KEGG or MetaCyc, so a group may be only a fragment of its pathway.

1. Fumarate reductase, EC 1.3.99.1
   2-Demethylmenaquinol 8 + Fumarate → 2-Demethylmenaquinone 8 + Succinate  (cytosol)
   Genes: IDEJOOOH_04634 and IDEJOOOH_04635 and IDEJOOOH_04636 and IDEJOOOH_04637

2. Succinyl-CoA synthetase (ADP-forming), EC 6.2.1.5
   ATP + CoA + Succinate ⇌ ADP + Phosphate + Succinyl-CoA  (cytosol)
   Genes: IDEJOOOH_01020 or (IDEJOOOH_01020 and IDEJOOOH_01021)

3. Fumarase, EC 4.2.1.2
   Fumarate + H2O ⇌ L-Malate  (cytosol)
   Genes: IDEJOOOH_00325 or IDEJOOOH_00545

4. Malate dehydrogenase, EC 1.1.1.299, 1.1.1.37
   L-Malate + NAD+ ⇌ H+ + NADH + Oxaloacetate  (cytosol)
   Genes: IDEJOOOH_02536 or IDEJOOOH_04153

5. Citrate synthase, EC 2.3.3.1, 2.3.3.16, 2.3.3.3
   Acetyl-CoA + H2O + Oxaloacetate → Citrate + CoA + H+  (cytosol)
   Genes: IDEJOOOH_01028

6. Aconitase (half-reaction A, Citrate hydro-lyase), EC 4.2.1.3
   Citrate ⇌ Cis-Aconitate + H2O  (cytosol)
   Genes: IDEJOOOH_01573 or IDEJOOOH_03521

7. Aconitase (half-reaction B, Isocitrate hydro-lyase), EC 4.2.1.3
   Cis-Aconitate + H2O ⇌ Isocitrate  (cytosol)
   Genes: IDEJOOOH_01573 or IDEJOOOH_03521

8. Isocitrate dehydrogenase (NADP), EC 1.1.1.42
   Isocitrate + NADP+ ⇌ 2-Oxoglutarate + CO2 + NADPH  (cytosol)
   Genes: IDEJOOOH_00587

9. 2-Oxogluterate dehydrogenase, EC 1.2.1.52, 1.2.4.2, 1.8.1.4, 2.3.1.61
   2-Oxoglutarate + CoA + NAD+ → CO2 + NADH + Succinyl-CoA  (cytosol)
   Genes: IDEJOOOH_01022 and IDEJOOOH_01023 and IDEJOOOH_03520

10. Malate dehydrogenase (ubiquinone 8 as acceptor)
   L-Malate + Ubiquinone-8 → Oxaloacetate + Ubiquinol-8  (cytosol)
   Genes: IDEJOOOH_01144 or IDEJOOOH_04345

11. Malate dehydrogenase (menaquinone 8 as acceptor)
   L-Malate + Menaquinone 8 → Menaquinol 8 + Oxaloacetate  (cytosol)
   Genes: IDEJOOOH_04345

12. Fumarate reductase
   Fumarate + Menaquinol 8 → Menaquinone 8 + Succinate  (cytosol)
   Genes: IDEJOOOH_04634 and IDEJOOOH_04635 and IDEJOOOH_04636 and IDEJOOOH_04637

Subsystem: Citric Acid Cycle